pyrimidine ribonucleosides salvage I in an organism or community that the file does not name
Subsystem of F_prausnitzii_A2165 (cumbof/muODE), a genome-scale metabolic model of an organism or community that the file does not name. It holds 22 reactions and 1 gene.

1. ATP:cytidine 5'-phosphotransferase, EC 2.7.1.48, 2.7.1.213
   ATP + Cytidine => H+ + ADP + CMP  (cytosol)
   Genes: CP022479_1_1996

2. UTP:cytidine 5'-phosphotransferase, EC 2.7.1.48, 2.7.1.213
   UTP + Cytidine => H+ + UDP + CMP  (cytosol)
   Genes: CP022479_1_1996

3. GTP:cytidine 5'-phosphotransferase, EC 2.7.1.48, 2.7.1.213
   GTP + Cytidine => H+ + GDP + CMP  (cytosol)
   Genes: CP022479_1_1996

4. ITP:cytidine 5'-phosphotransferase, EC 2.7.1.48, 2.7.1.213
   Cytidine + ITP => H+ + CMP + IDP  (cytosol)
   Genes: CP022479_1_1996

5. dATP:cytidine 5'-phosphotransferase, EC 2.7.1.48, 2.7.1.213
   Cytidine + dATP => H+ + CMP + dADP  (cytosol)
   Genes: CP022479_1_1996

6. Cytidine aminohydrolase, EC 3.5.4.5
   H2O + H+ + Cytidine => NH3 + Uridine  (cytosol)

7. ATP:uridine 5'-phosphotransferase, EC 2.7.1.48, 2.7.1.213
   ATP + Uridine => H+ + ADP + UMP  (cytosol)
   Genes: CP022479_1_1996

8. UTP:uridine 5'-phosphotransferase, EC 2.7.1.48, 2.7.1.213
   UTP + Uridine => H+ + UDP + UMP  (cytosol)
   Genes: CP022479_1_1996

9. GTP:uridine 5'-phosphotransferase, EC 2.7.1.48, 2.7.1.213
   GTP + Uridine => H+ + UMP + GDP  (cytosol)
   Genes: CP022479_1_1996

10. ITP:uridine 5'-phosphotransferase, EC 2.7.1.48, 2.7.1.213
   ITP + Uridine => H+ + UMP + IDP  (cytosol)
   Genes: CP022479_1_1996

11. dATP:uridine 5'-phosphotransferase, EC 2.7.1.48, 2.7.1.213
   Uridine + dATP => H+ + UMP + dADP  (cytosol)
   Genes: CP022479_1_1996

12. dGTP:uridine 5'-phosphotransferase, EC 2.7.1.48, 2.7.1.213
   Uridine + dGTP => H+ + UMP + dGDP  (cytosol)
   Genes: CP022479_1_1996

13. dTTP:uridine 5'-phosphotransferase, EC 2.7.1.48, 2.7.1.213
   Uridine + TTP => H+ + UMP + dTDP  (cytosol)
   Genes: CP022479_1_1996

14. dCTP:uridine 5'-phosphotransferase, EC 2.7.1.48, 2.7.1.213
   Uridine + dCTP => H+ + UMP + dCDP  (cytosol)
   Genes: CP022479_1_1996

15. dUTP:uridine 5'-phosphotransferase, EC 2.7.1.48, 2.7.1.213
   Uridine + dUTP => H+ + UMP + dUDP  (cytosol)
   Genes: CP022479_1_1996

16. dGTP:cytidine 5'-phosphotransferase, EC 2.7.1.48, 2.7.1.213
   Cytidine + dGTP => H+ + CMP + dGDP  (cytosol)
   Genes: CP022479_1_1996

17. dTTP:cytidine 5'-phosphotransferase, EC 2.7.1.48, 2.7.1.213
   Cytidine + TTP => H+ + CMP + dTDP  (cytosol)
   Genes: CP022479_1_1996

18. dCTP:cytidine 5'-phosphotransferase, EC 2.7.1.48, 2.7.1.213
   Cytidine + dCTP => H+ + CMP + dCDP  (cytosol)
   Genes: CP022479_1_1996

19. dUTP:cytidine 5'-phosphotransferase, EC 2.7.1.48, 2.7.1.213
   Cytidine + dUTP => H+ + CMP + dUDP  (cytosol)
   Genes: CP022479_1_1996

20. Deoxycytidine aminohydrolase, EC 3.5.4.5
   H2O + H+ + Deoxycytidine => NH3 + Deoxyuridine  (cytosol)

21. 5'-deoxy-5-fluorocytidine aminohydrolase, EC 3.5.4.5
   H2O + H+ + 5'-Deoxy-5-fluorocytidine => NH3 + Doxifluridine  (cytosol)

22. ATP:5-fluorouridine 5'-phosphotransferase, EC 2.7.1.48, 2.7.1.213
   ATP + 5-Fluorouridine => ADP + 5-Fluorouridine monophosphate  (cytosol)
   Genes: CP022479_1_1996